# 2-Oxocarboxylic acid metabolism - Rhizobium rosettiformans
KEGG pathway rros01210
Organism: Rhizobium rosettiformans (Prokaryotes > Bacteria > Alphaproteobacteria > Rhizobium)
Genes are placed on KEGG's reference pathway by orthology. The organism may not use every step.
Only part of this genome's gene assignments is listed here.
Class: Pathway map

## Valine/isoleucine biosynthesis, pyruvate => valine / 2-oxobutanoate => isoleucine (module M00019, complete in this genome)
1. Pyruvate => (S)-2-Acetolactate. (S)-2-Acetolactate + CO2 <=> 2 Pyruvate (R00226, EC 2.2.1.6). Catalysed by acetolactate synthase I/II/III large subunit: D4A92_18975, D4A92_19425; acetolactate synthase I/III small subunit: D4A92_18970.
2. (S)-2-Acetolactate <=> 3-Hydroxy-3-methyl-2-oxobutanoic acid (R05071, EC 1.1.1.86). Catalysed by ketol-acid reductoisomerase: ilvC (D4A92_18865).
3. 3-Hydroxy-3-methyl-2-oxobutanoic acid => (R)-2,3-Dihydroxy-3-methylbutanoate. (R)-2,3-Dihydroxy-3-methylbutanoate + NADP+ <=> 3-Hydroxy-3-methyl-2-oxobutanoic acid + NADPH + H+ (R04440, EC 1.1.1.86). Catalysed by ketol-acid reductoisomerase: ilvC.
Alternative to steps 2-3: (S)-2-Acetolactate => (R)-2,3-Dihydroxy-3-methylbutanoate. (R)-2,3-Dihydroxy-3-methylbutanoate + NADP+ <=> (S)-2-Acetolactate + NADPH + H+ (R04439, EC 1.1.1.86). Catalysed by ketol-acid reductoisomerase: ilvC.
4. (R)-2,3-Dihydroxy-3-methylbutanoate => 3-Methyl-2-oxobutanoic acid. (R)-2,3-Dihydroxy-3-methylbutanoate <=> 3-Methyl-2-oxobutanoic acid + H2O (R04441, EC 4.2.1.9). Catalysed by dihydroxy-acid dehydratase: D4A92_15870.
5. 3-Methyl-2-oxobutanoic acid <=> L-Valine. L-Valine + 2-Oxoglutarate <=> 3-Methyl-2-oxobutanoic acid + L-Glutamate (R01214, EC 2.6.1.42). Catalysed by branched-chain amino acid aminotransferase: D4A92_10575, D4A92_11880.
6. New starting compound: 2-Oxobutanoate => (S)-2-Aceto-2-hydroxybutanoate. Pyruvate + 2-Oxobutanoate <=> (S)-2-Aceto-2-hydroxybutanoate + CO2 (R08648, EC 2.2.1.6). Catalysed by acetolactate synthase I/II/III large subunit: D4A92_18975, D4A92_19425; acetolactate synthase I/III small subunit: D4A92_18970.
7. (S)-2-Aceto-2-hydroxybutanoate <=> (R)-3-Hydroxy-3-methyl-2-oxopentanoate (R05069, EC 1.1.1.86). Catalysed by ketol-acid reductoisomerase: ilvC.
8. (R)-3-Hydroxy-3-methyl-2-oxopentanoate => (R)-2,3-Dihydroxy-3-methylpentanoate. (R)-2,3-Dihydroxy-3-methylpentanoate + NADP+ <=> (R)-3-Hydroxy-3-methyl-2-oxopentanoate + NADPH + H+ (R05068, EC 1.1.1.86). Catalysed by ketol-acid reductoisomerase: ilvC.
9. (R)-2,3-Dihydroxy-3-methylpentanoate => (S)-3-Methyl-2-oxopentanoic acid. (R)-2,3-Dihydroxy-3-methylpentanoate <=> (S)-3-Methyl-2-oxopentanoic acid + H2O (R05070, EC 4.2.1.9). Catalysed by dihydroxy-acid dehydratase: D4A92_15870.
10. (S)-3-Methyl-2-oxopentanoic acid <=> L-Isoleucine. L-Isoleucine + 2-Oxoglutarate <=> (S)-3-Methyl-2-oxopentanoic acid + L-Glutamate (R02199, EC 2.6.1.42). Catalysed by branched-chain amino acid aminotransferase: D4A92_10575, D4A92_11880.

## Citrate cycle, first carbon oxidation, oxaloacetate => 2-oxoglutarate (module M00010, complete in this genome)
1. Oxaloacetate + Acetyl-CoA => Citrate. Citrate + CoA <=> Acetyl-CoA + H2O + Oxaloacetate (R00351, EC 2.3.3.1). Catalysed by citrate synthase: D4A92_03090, gltA (D4A92_17110).
2. Citrate => Isocitrate. Citrate <=> cis-Aconitate + H2O (R01325, EC 4.2.1.3). Catalysed by aconitate hydratase: acnA (D4A92_05790). Then: Isocitrate <=> cis-Aconitate + H2O (R01900, EC 4.2.1.3). Catalysed by aconitate hydratase: acnA. Alternatively: Citrate <=> Isocitrate (R01324, EC 4.2.1.3). Catalysed by aconitate hydratase: acnA.
3. Isocitrate => 2-Oxoglutarate. Isocitrate + NADP+ <=> Oxalosuccinate + NADPH + H+ (R01899, EC 1.1.1.42). Catalysed by isocitrate dehydrogenase: D4A92_18390. Then: Oxalosuccinate <=> 2-Oxoglutarate + CO2 (R00268, EC 1.1.1.42). Catalysed by isocitrate dehydrogenase: D4A92_18390. Alternatively: Isocitrate + NADP+ <=> 2-Oxoglutarate + CO2 + NADPH + H+ (R00267, EC 1.1.1.42). Catalysed by isocitrate dehydrogenase: D4A92_18390.

## Ornithine biosynthesis, glutamate => ornithine (module M00028, complete in this genome)
1. L-Glutamate => N-Acetyl-L-glutamate. Acetyl-CoA + L-Glutamate <=> CoA + N-Acetyl-L-glutamate (R00259, EC 2.3.1.1). Catalysed by glutamate N-acetyltransferase / amino-acid N-acetyltransferase: argJ (D4A92_04165).
2. N-Acetyl-L-glutamate => N-Acetyl-L-glutamate 5-phosphate. ATP + N-Acetyl-L-glutamate <=> ADP + N-Acetyl-L-glutamate 5-phosphate (R02649, EC 2.7.2.8). Catalysed by acetylglutamate kinase: argB (D4A92_08805).
3. N-Acetyl-L-glutamate 5-phosphate => N-Acetyl-L-glutamate 5-semialdehyde. N-Acetyl-L-glutamate 5-semialdehyde + Orthophosphate + NADP+ <=> N-Acetyl-L-glutamate 5-phosphate + NADPH + H+ (R03443, EC 1.2.1.38). Catalysed by N-acetyl-gamma-glutamyl-phosphate reductase: argC (D4A92_14955).
4. N-Acetyl-L-glutamate 5-semialdehyde => N-Acetylornithine. N-Acetylornithine + 2-Oxoglutarate <=> N-Acetyl-L-glutamate 5-semialdehyde + L-Glutamate (R02283, EC 2.6.1.11). Catalysed by acetylornithine/N-succinyldiaminopimelate aminotransferase: D4A92_09035.
5. N-Acetylornithine => L-Ornithine. N-Acetylornithine + L-Glutamate <=> L-Ornithine + N-Acetyl-L-glutamate (R02282, EC 2.3.1.35). Catalysed by glutamate N-acetyltransferase / amino-acid N-acetyltransferase: argJ.

## Leucine biosynthesis, 2-oxoisovalerate => 2-oxoisocaproate (module M00432, complete in this genome)
1. 3-Methyl-2-oxobutanoic acid + Acetyl-CoA => alpha-Isopropylmalate. alpha-Isopropylmalate + CoA <=> Acetyl-CoA + 3-Methyl-2-oxobutanoic acid + H2O (R01213, EC 2.3.3.13). Catalysed by 2-isopropylmalate synthase: D4A92_14300, leuA (D4A92_20565).
2. alpha-Isopropylmalate => (2R,3S)-3-Isopropylmalate. alpha-Isopropylmalate <=> 2-Isopropylmaleate + H2O (R03968, EC 4.2.1.33). Catalysed by 3-isopropylmalate/(R)-2-methylmalate dehydratase large subunit: leuC (D4A92_05660); 3-isopropylmalate/(R)-2-methylmalate dehydratase small subunit: leuD (D4A92_05520). Then: (2R,3S)-3-Isopropylmalate <=> 2-Isopropylmaleate + H2O (R04001, EC 4.2.1.33). Catalysed by 3-isopropylmalate/(R)-2-methylmalate dehydratase large subunit: leuC; 3-isopropylmalate/(R)-2-methylmalate dehydratase small subunit: leuD.
3. (2R,3S)-3-Isopropylmalate => 4-Methyl-2-oxopentanoate. (2R,3S)-3-Isopropylmalate + NAD+ <=> (2S)-2-Isopropyl-3-oxosuccinate + NADH + H+ (R04426, EC 1.1.1.85). Catalysed by 3-isopropylmalate dehydrogenase: leuB (D4A92_05510). Then: 4-Methyl-2-oxopentanoate + CO2 <=> (2S)-2-Isopropyl-3-oxosuccinate (R01652). Non-enzymatic.

## Isoleucine biosynthesis, pyruvate => 2-oxobutanoate (module M00535, partly present)
1. Pyruvate => (R)-2-Methylmalate. Reaction R07399.
2. (R)-2-Methylmalate => 2-Methylmaleate. (R)-2-Methylmalate <=> 2-Methylmaleate + H2O (R03896, EC 4.2.1.35). Catalysed by 3-isopropylmalate/(R)-2-methylmalate dehydratase large subunit: leuC; 3-isopropylmalate/(R)-2-methylmalate dehydratase small subunit: leuD.
3. 2-Methylmaleate => D-erythro-3-Methylmalate. 2-Methylmaleate + H2O <=> D-erythro-3-Methylmalate (R03898, EC 4.2.1.35). Catalysed by 3-isopropylmalate/(R)-2-methylmalate dehydratase large subunit: leuC; 3-isopropylmalate/(R)-2-methylmalate dehydratase small subunit: leuD.
4. D-erythro-3-Methylmalate => 2-Oxobutanoate. 2-Oxobutanoate + CO2 + NADH + H+ <=> D-erythro-3-Methylmalate + NAD+ (R00994, EC 1.1.1.85). Catalysed by 3-isopropylmalate dehydrogenase: leuB.

## Further reactions
L-Aspartate => 4-Phospho-L-aspartate. ATP + L-Aspartate <=> ADP + 4-Phospho-L-aspartate (R00480, EC 2.7.2.4). Catalysed by aspartate kinase: D4A92_04085.
4-Phospho-L-aspartate => L-Aspartate 4-semialdehyde. L-Aspartate 4-semialdehyde + Orthophosphate + NADP+ <=> 4-Phospho-L-aspartate + NADPH + H+ (R02291, EC 1.2.1.11). Catalysed by aspartate-semialdehyde dehydrogenase: D4A92_05860.
Links 2-Oxoglutarate + L-Phenylalanine and L-Glutamate + Phenylpyruvate. L-Phenylalanine + 2-Oxoglutarate <=> Phenylpyruvate + L-Glutamate (R00694, EC 2.6.1.1). Catalysed by aspartate aminotransferase: D4A92_20180.
Links 2-Oxoglutarate + L-Tyrosine and L-Glutamate + 3-(4-Hydroxyphenyl)pyruvate. L-Tyrosine + 2-Oxoglutarate <=> 3-(4-Hydroxyphenyl)pyruvate + L-Glutamate (R00734, EC 2.6.1.1). Catalysed by aspartate aminotransferase: D4A92_20180.
2-Oxoglutarate => Succinyl-CoA. 2-Oxoglutarate + CoA + NAD+ <=> Succinyl-CoA + CO2 + NADH + H+ (R08549, EC 1.2.1.105). Catalysed by 2-oxoglutarate dehydrogenase E1 component: D4A92_04760; dihydrolipoyl dehydrogenase: lpdA (D4A92_03170), D4A92_04735, lpdA (D4A92_17175); 2-oxoglutarate dehydrogenase E2 component (dihydrolipoamide succinyltransferase): odhB (D4A92_04755).
2-Oxoadipate => Glutaryl-CoA. 2-Oxoadipate + CoA + NAD+ <=> Glutaryl-CoA + CO2 + NADH + H+ (R01933, EC 1.2.1.-). Catalysed by dihydrolipoyl dehydrogenase: lpdA, D4A92_04735; 2-oxoglutarate dehydrogenase E2 component (dihydrolipoamide succinyltransferase): odhB.
Pyruvate => Acetyl-CoA. Pyruvate + CoA + NAD+ <=> Acetyl-CoA + CO2 + NADH + H+ (R00209, EC 1.2.1.104). Catalysed by pyruvate dehydrogenase E1 component subunit alpha: pdhA (D4A92_17150); pyruvate dehydrogenase E1 component subunit beta: D4A92_17155; dihydrolipoyl dehydrogenase: lpdA, D4A92_04735; pyruvate dehydrogenase E2 component (dihydrolipoyllysine-residue acetyltransferase): D4A92_17160.
3-Methyl-2-oxobutanoic acid => 2-Methylpropanoyl-CoA. 3-Methyl-2-oxobutanoic acid + CoA + NAD+ <=> 2-Methylpropanoyl-CoA + CO2 + NADH + H+ (R01210, EC 1.2.1.25). Catalysed by 2-oxoisovalerate dehydrogenase E1 component subunit alpha: D4A92_03155; 2-oxoisovalerate dehydrogenase E1 component subunit beta: D4A92_03160; dihydrolipoyl dehydrogenase: lpdA, D4A92_04735; 2-oxoisovalerate dehydrogenase E2 component (dihydrolipoyl transacylase): D4A92_03165.
2-Oxobutanoate <=> (S)-2-Aminobutanoate. (S)-2-Aminobutanoate + 2-Oxoglutarate <=> 2-Oxobutanoate + L-Glutamate (R10991, EC 2.6.1.42). Catalysed by branched-chain amino acid aminotransferase: D4A92_10575, D4A92_11880.
(S)-3-Methyl-2-oxopentanoic acid => (S)-2-Methylbutanoyl-CoA. (S)-3-Methyl-2-oxopentanoic acid + CoA + NAD+ <=> (S)-2-Methylbutanoyl-CoA + CO2 + NADH + H+ (R03171, EC 1.2.1.25). Catalysed by 2-oxoisovalerate dehydrogenase E1 component subunit alpha: D4A92_03155; 2-oxoisovalerate dehydrogenase E1 component subunit beta: D4A92_03160; dihydrolipoyl dehydrogenase: lpdA, D4A92_04735; 2-oxoisovalerate dehydrogenase E2 component (dihydrolipoyl transacylase): D4A92_03165.
Oxaloacetate <=> L-Aspartate. L-Aspartate + 2-Oxoglutarate <=> Oxaloacetate + L-Glutamate (R00355, EC 2.6.1.1). Catalysed by aspartate aminotransferase: D4A92_20180.
alpha-Isopropylmalate => (2R,3S)-3-Isopropylmalate. (2R,3S)-3-Isopropylmalate <=> alpha-Isopropylmalate (R10170, EC 4.2.1.33). Catalysed by 3-isopropylmalate/(R)-2-methylmalate dehydratase large subunit: leuC; 3-isopropylmalate/(R)-2-methylmalate dehydratase small subunit: leuD.
(2R,3S)-3-Isopropylmalate => 4-Methyl-2-oxopentanoate. (2R,3S)-3-Isopropylmalate + NAD+ <=> 4-Methyl-2-oxopentanoate + CO2 + NADH + H+ (R10052, EC 1.1.1.85). Catalysed by 3-isopropylmalate dehydrogenase: leuB.
4-Methyl-2-oxopentanoate <=> L-Leucine. L-Leucine + 2-Oxoglutarate <=> 4-Methyl-2-oxopentanoate + L-Glutamate (R01090, EC 2.6.1.42). Catalysed by branched-chain amino acid aminotransferase: D4A92_10575, D4A92_11880.
4-Methyl-2-oxopentanoate => 3-Methylbutanoyl-CoA. 4-Methyl-2-oxopentanoate + CoA + NAD+ <=> 3-Methylbutanoyl-CoA + CO2 + NADH + H+ (R01651, EC 1.2.1.25). Catalysed by 2-oxoisovalerate dehydrogenase E1 component subunit alpha: D4A92_03155; 2-oxoisovalerate dehydrogenase E1 component subunit beta: D4A92_03160; dihydrolipoyl dehydrogenase: lpdA, D4A92_04735; 2-oxoisovalerate dehydrogenase E2 component (dihydrolipoyl transacylase): D4A92_03165.
2-(2'-Methylthio)ethylmalic acid <=> 3-(2'-Methylthio)ethylmalic acid (R08620, EC 4.2.1.170). Catalysed by 3-isopropylmalate/(R)-2-methylmalate dehydratase large subunit: leuC.
Links 2-Oxo-5-methylthiopentanoic acid and Homomethionine. 2-Oxo-5-methylthiopentanoic acid + L-Amino acid <=> Homomethionine + 2-Oxo acid (R08622, EC 2.6.1.-). Catalysed by branched-chain amino acid aminotransferase: D4A92_10575, D4A92_11880.
2-(3'-Methylthio)propylmalic acid <=> 3-(3'-Methylthio)propylmalic acid (R08624, EC 4.2.1.170). Catalysed by 3-isopropylmalate/(R)-2-methylmalate dehydratase large subunit: leuC.
Links 2-Oxo-6-methylthiohexanoic acid and Dihomomethionine. 2-Oxo-6-methylthiohexanoic acid + L-Amino acid <=> Dihomomethionine + 2-Oxo acid (R08626, EC 2.6.1.-). Catalysed by branched-chain amino acid aminotransferase: D4A92_10575, D4A92_11880.
2-(4'-Methylthio)butylmalic acid <=> 3-(4'-Methylthio)butylmalic acid (R08628, EC 4.2.1.170). Catalysed by 3-isopropylmalate/(R)-2-methylmalate dehydratase large subunit: leuC.
2-(5'-Methylthio)pentylmalic acid <=> 3-(5'-Methylthio)pentylmalic acid (R08634, EC 4.2.1.170). Catalysed by 3-isopropylmalate/(R)-2-methylmalate dehydratase large subunit: leuC.
2-(6'-Methylthio)hexylmalic acid <=> 3-(6'-Methylthio)hexylmalic acid (R08641, EC 4.2.1.170). Catalysed by 3-isopropylmalate/(R)-2-methylmalate dehydratase large subunit: leuC.
2-(7'-Methylthio)heptylmalic acid <=> 3-(7'-Methylthio)heptylmalic acid (R08645, EC 4.2.1.170). Catalysed by 3-isopropylmalate/(R)-2-methylmalate dehydratase large subunit: leuC.

## Modules complete in this genome
Valine/isoleucine biosynthesis, pyruvate => valine / 2-oxobutanoate => isoleucine (M00019)
Ornithine biosynthesis, glutamate => ornithine (M00028)
Citrate cycle, first carbon oxidation, oxaloacetate => 2-oxoglutarate (M00010)
Citrate cycle, second carbon oxidation, 2-oxoglutarate => oxaloacetate (M00011)
Leucine biosynthesis, 2-oxoisovalerate => 2-oxoisocaproate (M00432)
Pyruvate oxidation, pyruvate => acetyl-CoA (M00307)
